Th2_SpecificModel_matlab (HelikarLab/COMO): Tetrahydrobiopterin metabolism
Organism: Homo sapiens
11 reactions and 4 genes.

- 7,8-Dihydroneopterin 3-Triphosphate -> 6-Pyruvoyl-5,6,7,8-Tetrahydropterin + Triphosphate in the cytoplasm. 6-pyruvoyltetrahydropterin synthase (EC 4.2.3.12), encoded by PTS. Formery EC 4.6.1.10; New EC 4.2.3.12 catalyses triphosphate elimination and an intramolecular redox reaction in the presence of Mg2+. It has been identified in human liver. The product is 6-pyruvoyltetrahydrobiopterin
- 4A-Hydroxytetrahydrobiopterin <-> Quinonoid Dihydrobiopterin + H2O in the cytoplasm. 4A-Hydroxytetrahydrobiopterin Dehydratase (EC 4.2.1.96), no gene assigned.
- O2-4A-Cyclic-Tetrahydrobiopterin <-> Quinonoid Dihydrobiopterin in the cytoplasm. RE2660 (EC 3.2.1.31), no gene assigned.
- 4A-Hydroxytetrahydrobiopterin <-> Quinonoid Dihydrobiopterin + H2O in the nucleus. 4A-Hydroxytetrahydrobiopterin Dehydratase (EC 4.2.1.96), encoded by PCBD1 or PCBD2.
- O2-4A-Cyclic-Tetrahydrobiopterin <-> Quinonoid Dihydrobiopterin in the nucleus. 4A-Hydroxytetrahydrobiopterin Dehydratase (EC 4.2.1.96), encoded by PCBD1 or PCBD2.
- 4A-Hydroxytetrahydrobiopterin <-> O2-4A-Cyclic-Tetrahydrobiopterin + H2O in the cytoplasm. 4A-Hydroxytetrahydrobiopterin Dehydratase (EC 4.2.1.96), no gene assigned.
- 4A-Hydroxytetrahydrobiopterin <-> O2-4A-Cyclic-Tetrahydrobiopterin + H2O in the nucleus. 4A-Hydroxytetrahydrobiopterin Dehydratase (EC 4.2.1.96), encoded by PCBD1 or PCBD2.
- 4A-Hydroxytetrahydrobiopterin -> 6,7-Dihydrobiopterin + H2O in the cytoplasm. Tetrahydrobiopterin-4a-carbinolamine dehydratase (EC 4.2.1.96), encoded by PCBD1. PMID 10727395. SAB  based on PMID 10727395
- 6,7-Dihydrobiopterin + H+ + NADH -> NAD+ + 5,6,7,8-Tetrahydrobiopterin in the cytoplasm. 6,7-dihydropteridine reductase (EC 1.5.1.34), encoded by QDPR.
- 5-Methyltetrahydrofolate + 6,7-Dihydrobiopterin -> H+ + 5,10-Methylenetetrahydrofolate + 5,6,7,8-Tetrahydrobiopterin in the cytoplasm. 6,7-dihydropteridine reduction (EC 3.5.2.3), no gene assigned.
- 6,7-Dihydrobiopterin + H+ + NADPH -> NADP+ + 5,6,7,8-Tetrahydrobiopterin in the cytoplasm. NADPH:6,7-dihydropteridine oxidoreductase Folate biosynthesis EC:1.5.1.34, encoded by QDPR.

Genes: QDPR, PTS, PCBD1, PCBD2